# Cardiolipin Biosynthesis CL(i-13:0/i-22:0/i-22:0/a-17:0) (SMP0060469, PW061419)

Organism: Homo sapiens
Category: Disease

## Description
Cardiolipin (CL) is an important component of the inner mitochondrial membrane where it constitutes about 20% of the total lipid composition. It is essential for the optimal function of numerous enzymes that are involved in mitochondrial energy metabolism. (Wikipedia) Cardiolipin biosynthesis occurs mainly in the mitochondria, but there also exists an alternative synthesis route for CDP-diacylglycerol that takes place in the endoplasmic reticulum. This second route may supplement this pathway. All membrane-localized enzymes are coloured dark green in the image. First, dihydroxyacetone phosphate (or glycerone phosphate) from glycolysis is used by the cytosolic enzyme glycerol-3-phosphate dehydrogenase [NAD(+)] to synthesize sn-glycerol 3-phosphate. Second, the mitochondrial outer membrane enzyme glycerol-3-phosphate acyltransferase esterifies an acyl-group to the sn-1 position of sn-glycerol 3-phosphate to form 1-acyl-sn-glycerol 3-phosphate (lysophosphatidic acid or LPA). Third, the enzyme 1-acyl-sn-glycerol-3-phosphate acyltransferase converts LPA into phosphatidic acid (PA or 1,2-diacyl-sn-glycerol 3-phosphate) by esterifying an acyl-group to the sn-2 position of the glycerol backbone. PA is then transferred to the inner mitochondrial membrane to continue cardiolipin synthesis. Fourth, magnesium-dependent phosphatidate cytidylyltransferase catalyzes the conversion of PA into CDP-diacylglycerol. Fifth, CDP-diacylglycerol--glycerol-3-phosphate 3-phosphatidyltransferase synthesizes phosphatidylglycerophosphate (PGP). Sixth, phosphatidylglycerophosphatase and protein-tyrosine phosphatase dephosphorylates PGP to form phosphatidylglycerol (PG). Last, cardiolipin synthase catalyzes the synthesis of cardiolipin by transferring a phosphatidyl group from a second CDP-diacylglycerol to PG. It requires a divalent metal cation cofactor. Newly synthesized cardiolipins undergo remodeling, a process carried out by the enzyme tafazzin. A mutated tafazzin gene disrupts this post-synthetic remodeling and causes Barth syndrome (BTHS), an X-linked human disease (PMID: 16973164). BTHS patients seem to lack acyl specificity and consequently, many potential cardiolipin species can exist (PMID: 16226238).

## Reactions and transport
1. NADH + Dihydroxyacetone phosphate + Hydrogen Ion => NAD + Glycerol 3-phosphate; catalysed by Glycerol-3-phosphate dehydrogenase [NAD(+)], cytoplasmic (GPD1)
2. Isotridecanoyl-CoA + Glycerol 3-phosphate => Coenzyme A + LPA(i-13:0/0:0); catalysed by Glycerol-3-phosphate acyltransferase 1, mitochondrial (GPAM)
3. LPA(i-13:0/0:0) + Isodocosanoyl-CoA => Coenzyme A + PA(i-13:0/i-22:0); catalysed by 1-acyl-sn-glycerol-3-phosphate acyltransferase epsilon (AGPAT5)
4. Cytidine triphosphate + PA(i-13:0/i-22:0) => CDP-DG(i-13:0/i-22:0) + Pyrophosphate; catalysed by Phosphatidate cytidylyltransferase 2 (CDS2); EC 2.7.7.41
5. CDP-DG(i-13:0/i-22:0) + Glycerol 3-phosphate => Cytidine monophosphate + PGP(i-13:0/i-22:0); catalysed by CDP-diacylglycerol--glycerol-3-phosphate 3-phosphatidyltransferase, mitochondrial (PGS1); EC 2.7.8.5
6. Water + PGP(i-13:0/i-22:0) => PG(i-13:0/i-22:0) + Phosphate; catalysed by Phosphatidylglycerophosphatase and protein-tyrosine phosphatase 1 (PTPMT1)
7. PG(i-13:0/i-22:0) + CDP-DG(i-22:0/a-17:0) => Cytidine monophosphate + CL(i-13:0/i-22:0/i-22:0/a-17:0); catalysed by Cardiolipin synthase (CRLS1)

## Linked pathways
Glycolysis via Dihydroxyacetone phosphate

## Proteins
Phosphatidate cytidylyltransferase 2 (CDS2, O95674); Cardiolipin synthase (CRLS1, Q9UJA2); CDP-diacylglycerol--glycerol-3-phosphate 3-phosphatidyltransferase, mitochondrial (PGS1, Q32NB8); Glycerol-3-phosphate acyltransferase 1, mitochondrial (GPAM, Q9HCL2); Glycerol-3-phosphate dehydrogenase [NAD(+)], cytoplasmic (GPD1, P21695); Phosphatidylglycerophosphatase and protein-tyrosine phosphatase 1 (PTPMT1, Q8WUK0); 1-acyl-sn-glycerol-3-phosphate acyltransferase epsilon (AGPAT5, Q9NUQ2)

## Metabolites
CDP-DG(i-13:0/i-22:0); CDP-DG(i-22:0/a-17:0); CL(i-13:0/i-22:0/i-22:0/a-17:0); Coenzyme A; Cytidine monophosphate; Cytidine triphosphate; Dihydroxyacetone phosphate; Glycerol 3-phosphate; Hydrogen Ion; Isodocosanoyl-CoA; Isotridecanoyl-CoA; LPA(i-13:0/0:0); NAD; NADH; PA(i-13:0/i-22:0); PG(i-13:0/i-22:0); PGP(i-13:0/i-22:0); Phosphate; Pyrophosphate; Water

## References
PMID 16678169, PMID 21173190, PMID 22409430, PMID 18238778, PMID 16460752, PMID 24549054, PMID 7772607, PMID 14702039, PMID 17974005